Folate biosynthesis in Lactobacillus sp. HMSC077C11
Subsystem of Lactobacillus sp. HMSC077C11 (Tjmoutinho/Lactobacillus), a genome-scale metabolic model of Lactobacillus sp. HMSC077C11. It holds 4 reactions and 2 genes.
The model file names no subsystems; reactions are grouped by the subsystem or pathway that their identifiers have in BiGG, VMH, KEGG or MetaCyc, so a group may be only a fragment of its pathway.

1. 5,6,7,8-tetrahydrobiopterin:NAD+ oxidoreductase (rxn01313_c), EC 1.5.1.34, 1.6.99.7
   NADH + H+ + Dihydrobiopterin <-> NAD + Tetrahydrobiopterin  (cytosol)
   Genes: 1715170_._3_._peg_._1455

2. 5,6,7,8-tetrahydrobiopterin:NADP+ oxidoreductase (rxn01314_c), EC 1.5.1.34
   NADPH + H+ + Dihydrobiopterin <-> NADP + Tetrahydrobiopterin  (cytosol)
   Genes: 1715170_._3_._peg_._1455

3. 7,8-dihydropteroate:L-glutamate ligase (ADP-forming) (rxn01603_c), EC 6.3.2.12, 6.3.2.17
   ATP + L-Glutamate + Dihydropteroate -> ADP + Phosphate + H+ + Dihydrofolate  (cytosol)
   Genes: 1715170_._3_._peg_._1629 and 1715170_._3_._peg_._1629

4. Tetrahydrofolate:L-glutamate gamma-ligase (ADP-forming) (rxn00689_c), EC 6.3.2.17
   ATP + L-Glutamate + Tetrahydrofolate -> ADP + Phosphate + H+ + THF-L-glutamate  (cytosol)
   Genes: 1715170_._3_._peg_._1629 and 1715170_._3_._peg_._1629

Genes: 1715170_._3_._peg_._1455, 1715170_._3_._peg_._1629